palmitate biosynthesis II (type II fatty acid synthase) in an organism or community that the file does not name
Subsystem of Cecum.out.p_ctg.gfa.seq.fa.len.linear.fa.bin.762 (ParkinsonLab/ChickenGIT_modeling), a genome-scale metabolic model of an organism or community that the file does not name. It holds 84 reactions and 6 genes.

- ATP + CoA + Butyrate → PPi + H+ + AMP + Butyryl-CoA in the cytosol. Butanoate:CoA ligase (AMP-forming) (EC 6.2.1.3), no gene assigned.
- ATP + CoA + Palmitate → PPi + H+ + AMP + Palmitoyl-CoA in the cytosol. Palmitate:CoA ligase (AMP-forming) (EC 6.2.1.3), no gene assigned.
- ATP + CoA + fa1 → PPi + AMP + fa1coa in the cytosol. FACOAL140(ISO) (EC 6.2.1.3), no gene assigned.
- ATP + CoA + fa4 → PPi + AMP + fa4coa in the cytosol. FACOAL150(anteiso) (EC 6.2.1.3), no gene assigned.
- ATP + CoA + fa3 → PPi + AMP + fa3coa in the cytosol. FACOAL150(ISO) (EC 6.2.1.3), no gene assigned.
- ATP + CoA + fa6 → PPi + AMP + fa6coa in the cytosol. FACOAL160(ISO) (EC 6.2.1.3), no gene assigned.
- ATP + CoA + fa12 → PPi + AMP + fa12coa in the cytosol. FACOAL170(anteiso) (EC 6.2.1.3), no gene assigned.
- ATP + CoA + fa11 → PPi + AMP + fa11coa in the cytosol. FACOAL170(ISO) (EC 6.2.1.3), no gene assigned.
- H+ + NADH + (2E)-Dodecenoyl-[acp] → NAD + Dodecanoyl-ACP in the cytosol. Dodecanoyl-[acyl-carrier protein]:malonyl-CoA C-acyltransferase(decarboxylating, oxoacyl- and enoyl-reducing) (EC 2.3.1.85, 2.3.1.86), encoded by sequence_2_485817_487370 or sequence_2_850500_851165 or sequence_2_856908_857672.
- H+ + Dodecanoyl-ACP + Malonyl-acyl-carrierprotein- → CO2 + 3-oxotetradecanoyl-acp + ACP in the cytosol. dodecanoyl-[acyl-carrier-protein]:malonyl-[acyl-carrier-protein] C-acyltransferase (decarboxylating) (EC 2.3.1.179, 2.3.1.41), encoded by sequence_2_485817_487370 or sequence_2_848265_849179 or sequence_2_850500_851165 or sequence_2_851196_852434.
- H2O + Dodecanoyl-ACP → H+ + ACP + ddca in the cytosol. Dodecanoyl-[acyl-carrier-protein] hydrolase (EC 3.1.2.21), encoded by sequence_1_806231_808576.
- ATP + CoA + ddca → PPi + H+ + AMP + Lauroyl-CoA in the cytosol. acyl-coenzyme A ligase (EC 6.2.1.3), no gene assigned.
- (R)-3-Hydroxybutanoyl-[acyl-carrier protein] → H2O + But-2-enoyl-[acyl-carrier protein] in the cytosol. (3R)-3-Hydroxybutanoyl-[acyl-carrier-protein] hydro-lyase (EC 4.2.1.59, 4.2.1.58, 4.2.1.60, 4.2.1.61), no gene assigned.
- H+ + NADH + But-2-enoyl-[acyl-carrier protein] → NAD + Butyryl-ACP in the cytosol. Butyryl-[acyl-carrier protein]:malonyl-CoA C-acyltransferase(decarboxylating, oxoacyl- and enoyl-reducing) (EC 2.3.1.85, 2.3.1.86), encoded by sequence_2_485817_487370 or sequence_2_850500_851165 or sequence_2_856908_857672.
- H+ + Butyryl-ACP + Malonyl-acyl-carrierprotein- → CO2 + 3-Oxohexanoyl-[acp] + ACP in the cytosol. butyryl-[acyl-carrier protein]:malonyl-[acyl-carrier-protein] C-acyltransferase (decarboxylating) (EC 2.3.1.179, 2.3.1.41), encoded by sequence_2_485817_487370 or sequence_2_848265_849179 or sequence_2_850500_851165 or sequence_2_851196_852434.
- (R)-3-Hydroxyacyl-[acyl-carrier protein] ⇌ H2O + But-2-enoyl-[acyl-carrier protein] in the cytosol. 3-hydroxyacyl-[acyl-carrier-protein] dehydratase (n-C4:0) (EC 4.2.1.59, 4.2.1.58, 4.2.1.60, 4.2.1.61), no gene assigned.
- D-3-Hydroxyhexanoyl-[acp] ⇌ H2O + (2E)-Hexenoyl-[acp] in the cytosol. (3R)-3-Hydroxybutanoyl-[acyl-carrier-protein] hydro-lyase (EC 2.3.1.85, 2.3.1.86), encoded by sequence_2_485817_487370 or sequence_2_850500_851165.
- H+ + NADH + (2E)-Hexenoyl-[acp] → NAD + Hexanoyl-ACP in the cytosol. Hexanoyl-[acyl-carrier protein]:malonyl-CoA C-acyltransferase(decarboxylating, oxoacyl- and enoyl-reducing) (EC 2.3.1.85, 2.3.1.86), encoded by sequence_2_485817_487370 or sequence_2_850500_851165 or sequence_2_856908_857672.
- H+ + Hexanoyl-ACP + Malonyl-acyl-carrierprotein- → CO2 + 3-oxooctanoyl-acp + ACP in the cytosol. hexanoyl-[acyl-carrier protein]:malonyl-[acyl-carrier-protein] C-acyltransferase (decarboxylating) (EC 2.3.1.179, 2.3.1.41), encoded by sequence_2_485817_487370 or sequence_2_848265_849179 or sequence_2_850500_851165 or sequence_2_851196_852434.
- R-3-hydroxypalmitoyl-acyl-carrierprotein- ⇌ H2O + (2E)-Hexadecenoyl-[acp] in the cytosol. (3R)-3-Hydroxypalmitoyl-[acyl-carrier-protein] hydro-lyase (EC 2.3.1.85, 2.3.1.86), encoded by sequence_2_485817_487370 or sequence_2_850500_851165.
- H+ + NADH + (2E)-Hexadecenoyl-[acp] → NAD + hexadecanoyl-acp in the cytosol. Hexadecanoyl-[acyl-carrier protein]:malonyl-CoA C-acyltransferase(decarboxylating, oxoacyl- and enoyl-reducing) (EC 2.3.1.85, 2.3.1.86), encoded by sequence_2_485817_487370 or sequence_2_850500_851165 or sequence_2_856908_857672.
- H+ + NADH + (2E)-Hexadecenoyl-[acp] → NAD + Palmitoyl-ACP in the cytosol. trans hexadecenoyl-[acp] reductase (EC 1.3.1.9), encoded by sequence_2_856908_857672.
- H+ + Malonyl-acyl-carrierprotein- + Palmitoyl-ACP → CO2 + ACP + 3-Oxooctadecanoyl-[acyl-carrier protein] in the cytosol. 3-oxoacyl-[acyl-carrier-protein] synthase (n-C18:0) (EC 2.3.1.179, 2.3.1.41), encoded by sequence_2_851196_852434.
- (R)-3-Hydroxydecanoyl-[acyl-carrier protein] ⇌ H2O + (2E)-Decenoyl-[acp] in the cytosol. (3R)-3-Hydroxybutanoyl-[acyl-carrier-protein] hydro-lyase (EC 2.3.1.85, 2.3.1.86), encoded by sequence_2_485817_487370 or sequence_2_850500_851165.
- H+ + NADH + (2E)-Decenoyl-[acp] → NAD + Decanoyl-ACP in the cytosol. Decanoyl-[acyl-carrier protein]:malonyl-CoA C-acyltransferase(decarboxylating, oxoacyl- and enoyl-reducing) (EC 2.3.1.85, 2.3.1.86), encoded by sequence_2_485817_487370 or sequence_2_850500_851165 or sequence_2_856908_857672.
- H+ + Decanoyl-ACP + Malonyl-acyl-carrierprotein- → CO2 + 3-oxododecanoyl-acp + ACP in the cytosol. Decanoyl-[acyl-carrier protein]:malonyl-[acyl-carrier-protein] C-acyltransferase (decarboxylating) (EC 2.3.1.179, 2.3.1.41), encoded by sequence_2_485817_487370 or sequence_2_848265_849179 or sequence_2_850500_851165 or sequence_2_851196_852434.
- H2O + Decanoyl-ACP → H+ + ACP + Decanoate in the cytosol. fatty-acyl-ACP hydrolase (EC 3.1.2.14), no gene assigned.
- ATP + CoA + Decanoate → PPi + H+ + AMP + Decanoyl-CoA in the cytosol. fatty-acid--CoA ligase (decanoate), peroxisomal (EC 6.2.1.3), no gene assigned.
- (R)-3-Hydroxyoctanoyl-[acyl-carrier protein] → H2O + (2E)-Octenoyl-[acp] in the cytosol. (3R)-3-Hydroxybutanoyl-[acyl-carrier-protein] hydro-lyase (EC 2.3.1.85, 2.3.1.86), encoded by sequence_2_485817_487370 or sequence_2_850500_851165.
- H+ + NADH + (2E)-Octenoyl-[acp] → NAD + Octanoyl-ACP in the cytosol. Octanoyl-[acyl-carrier protein]:malonyl-CoA C-acyltransferase(decarboxylating, oxoacyl- and enoyl-reducing) (EC 2.3.1.85, 2.3.1.86), encoded by sequence_2_485817_487370 or sequence_2_850500_851165 or sequence_2_856908_857672.
- H+ + Octanoyl-ACP + Malonyl-acyl-carrierprotein- → CO2 + 3-oxodecanoyl-acp + ACP in the cytosol. Octanoyl-[acyl-carrier protein]:malonyl-[acyl-carrier-protein] C-acyltransferase (decarboxylating) (EC 2.3.1.179, 2.3.1.41), encoded by sequence_2_485817_487370 or sequence_2_848265_849179 or sequence_2_850500_851165 or sequence_2_851196_852434.
- H2O + Octanoyl-ACP → H+ + ACP + octanoate in the cytosol. fatty-acyl-ACP hydrolase (EC 3.1.2.14), no gene assigned.
- ATP + CoA + octanoate → PPi + H+ + AMP + Octanoyl-CoA in the cytosol. octanoyl-CoA ligase (EC 6.2.1.3), no gene assigned.
- HMA ⇌ H2O + (2E)-Tetradecenoyl-[acp] in the cytosol. (3R)-3-Hydroxypalmitoyl-[acyl-carrier-protein] hydro-lyase (EC 2.3.1.85, 2.3.1.86), encoded by sequence_2_485817_487370 or sequence_2_850500_851165.
- H+ + NADH + (2E)-Tetradecenoyl-[acp] → NAD + Myristoyl-ACP in the cytosol. Tetradecanoyl-[acyl-carrier protein]:malonyl-CoA C-acyltransferase(decarboxylating, oxoacyl- and enoyl-reducing) (EC 2.3.1.85, 2.3.1.86), encoded by sequence_2_485817_487370 or sequence_2_850500_851165 or sequence_2_856908_857672.
- H+ + Myristoyl-ACP + Malonyl-acyl-carrierprotein- → CO2 + 3-oxohexadecanoyl-acp + ACP in the cytosol. Tetradecanoyl-[acyl-carrier protein]:malonyl-[acyl-carrier-protein] C-acyltransferase (decarboxylating) (EC 2.3.1.179, 2.3.1.41), encoded by sequence_2_485817_487370 or sequence_2_848265_849179 or sequence_2_850500_851165 or sequence_2_851196_852434.
- H2O + Myristoyl-ACP → H+ + ACP + Myristic acid in the cytosol. fatty-acyl-ACP hydrolase (EC 3.1.2.14), no gene assigned.
- ATP + CoA + Myristic acid → PPi + H+ + AMP + Myristoyl-CoA in the cytosol. acyl-coenzyme A ligase (EC 6.2.1.3), no gene assigned.
- H+ + NADH + trans-2,3-Dehydroacyl-[acyl-carrier protein] → NAD + Acyl-[acyl-carrier protein] in the cytosol. acyl-[acyl-carrier-protein]:NAD+ oxidoreductase (EC 1.3.1.9), encoded by sequence_2_856908_857672.
- R-3-hydroxypalmitoyl-acyl-carrierprotein- ⇌ H2O + 2-Hexadecenoyl-[acyl-carrier protein] in the cytosol. (3R)-3-Hydroxypalmitoyl-[acyl-carrier protein] hydro-lyase (EC 4.2.1.59, 4.2.1.58, 4.2.1.60, 4.2.1.61), no gene assigned.
- H+ + NADH + (2E)-Octadecenoyl-[acp] → NAD + Stearoyl-[acyl-carrier protein] in the cytosol. rxn07579 (EC 1.3.1.9), encoded by sequence_2_856908_857672.
- H2O + Stearoyl-[acyl-carrier protein] → H+ + ACP + ocdca in the cytosol. RXN-9548 (EC 3.1.2.14), no gene assigned.
- ATP + CoA + ocdca → PPi + H+ + AMP + strcoa in the cytosol. acyl-coenzyme A ligase (EC 6.2.1.3), no gene assigned.
- (R)-3-hydroxy-cis-dodec-5-enoyl-[acyl-carrier protein] → H2O + trans-3-cis-5-dodecenoyl-[acyl-carrier protein] in the cytosol. 3-hydroxyacyl-[acyl-carrier-protein] dehydratase (n-C12:1) (EC 4.2.1.59, 4.2.1.58, 4.2.1.60, 4.2.1.61), no gene assigned.
- H+ + NADH + trans-3-cis-5-dodecenoyl-[acyl-carrier protein] ⇌ NAD + cis-dodec-5-enoyl-[acyl-carrier protein] in the cytosol. enoyl-[acyl-carrier-protein] reductase (NADH) (n-C12:1) (EC 1.3.1.9), encoded by sequence_2_856908_857672.
- H+ + Malonyl-acyl-carrierprotein- + cis-dodec-5-enoyl-[acyl-carrier protein] → CO2 + ACP + 3-oxo-cis-myristol-7-eoyl-[acyl-carrier protein] in the cytosol. 3-oxoacyl-[acyl-carrier-protein] synthase (n-C14:1) (EC 2.3.1.179, 2.3.1.41), encoded by sequence_2_851196_852434.
- (R)-3-hydroxy-cis-myristol-7-eoyl-[acyl-carrier protein] → H2O + trans-3-cis-7-myristoleoyl-[acyl-carrier protein] in the cytosol. 3-hydroxyacyl-[acyl-carrier-protein] dehydratase (n-C14:1) (EC 4.2.1.59, 4.2.1.58, 4.2.1.60, 4.2.1.61), no gene assigned.
- H+ + NADH + trans-3-cis-7-myristoleoyl-[acyl-carrier protein] ⇌ NAD + Tetradecenoyl-ACP in the cytosol. enoyl-[acyl-carrier-protein] reductase (NADH) (n-C14:1) (EC 1.3.1.9), encoded by sequence_2_856908_857672.
- H+ + Malonyl-acyl-carrierprotein- + Tetradecenoyl-ACP → CO2 + ACP + 3-oxo-cis-palm-9-eoyl-[acyl-carrier protein] in the cytosol. 3-oxoacyl-[acyl-carrier-protein] synthase (n-C16:1) (EC 2.3.1.179, 2.3.1.41), encoded by sequence_2_851196_852434.
- (R)-3-hydroxy-cis-palm-9-eoyl-[acyl-carrier protein] → H2O + trans-3-cis-9-palmitoleoyl-[acyl-carrier protein] in the cytosol. 3-hydroxyacyl-[acyl-carrier-protein] dehydratase (n-C16:1) (EC 4.2.1.59, 4.2.1.58, 4.2.1.60, 4.2.1.61), no gene assigned.
- H+ + NADH + trans-3-cis-9-palmitoleoyl-[acyl-carrier protein] ⇌ NAD + Hexadecenoyl-ACP in the cytosol. enoyl-[acyl-carrier-protein] reductase (NADH) (n-C16:1) (EC 1.3.1.9), encoded by sequence_2_856908_857672.
- H+ + Malonyl-acyl-carrierprotein- + Hexadecenoyl-ACP → CO2 + ACP + 3-oxo-cis-vacc-11-enoyl-[acyl-carrier protein] in the cytosol. 3-oxoacyl-[acyl-carrier-protein] synthase (n-C18:1) (EC 2.3.1.179, 2.3.1.41), encoded by sequence_2_851196_852434.
- R-3-Hydroxyoctadecanoyl-acyl-carrierprotein- → H2O + trans-octadec-2-enoyl-[acyl-carrier protein] in the cytosol. 3-hydroxyacyl-[acyl-carrier-protein] dehydratase (n-C18:0) (EC 4.2.1.59, 4.2.1.58, 4.2.1.60, 4.2.1.61), no gene assigned.
- (R)-3-hydroxy-cis-vacc-11-enoyl-[acyl-carrier protein] → H2O + trans-3-cis-11-vacceoyl-[acyl-carrier protein] in the cytosol. 3-hydroxyacyl-[acyl-carrier-protein] dehydratase (n-C18:1) (EC 4.2.1.59, 4.2.1.58, 4.2.1.60, 4.2.1.61), no gene assigned.
- H+ + NADH + trans-3-cis-11-vacceoyl-[acyl-carrier protein] ⇌ NAD + Octadecenoyl-ACP in the cytosol. enoyl-[acyl-carrier-protein] reductase (NADH) (n-C18:1) (EC 1.3.1.9), encoded by sequence_2_856908_857672.
- H+ + Malonyl-acyl-carrierprotein- + cis-dec-3-enoyl-[acyl-carrier protein] → CO2 + ACP + 3-oxo-cis-dodec-5-enoyl-[acyl-carrier protein] in the cytosol. 3-oxoacyl-[acyl-carrier-protein] synthase (n-C12:1) (EC 2.3.1.179, 2.3.1.41), encoded by sequence_2_851196_852434.
- ATP [cytosol] + CoA [cytosol] + H+ [extracellular space] + Decanoate [extracellular space] → PPi [cytosol] + 2 H+ [cytosol] + AMP [cytosol] + Decanoyl-CoA [cytosol]. fatty-acid-CoA ligase (decanoate transport via vectoral Co-A coupling) (EC 6.2.1.3), no gene assigned.
- ATP [cytosol] + CoA [cytosol] + H+ [extracellular space] + ddca [extracellular space] → PPi [cytosol] + 2 H+ [cytosol] + AMP [cytosol] + Lauroyl-CoA [cytosol]. fatty-acid-CoA ligase (dodecanoate transport via vectoral Co-A coupling) (EC 6.2.1.3), no gene assigned.
- ATP [cytosol] + CoA [cytosol] + H+ [extracellular space] + Myristic acid [extracellular space] → PPi [cytosol] + 2 H+ [cytosol] + AMP [cytosol] + Myristoyl-CoA [cytosol]. fatty-acid-CoA ligase (tetradecanoate transport via vectoral Co-A coupling) (EC 6.2.1.3), no gene assigned.
- ATP [cytosol] + CoA [cytosol] + H+ [extracellular space] + tetradecenoate [extracellular space] → PPi [cytosol] + H+ [cytosol] + AMP [cytosol] + Tetradecenoyl-CoA [cytosol]. fatty-acid-CoA ligase (tetradecenoate transport via vectoral Co-A coupling) (EC 6.2.1.3), no gene assigned.
- ATP [cytosol] + CoA [cytosol] + H+ [extracellular space] + Palmitate [extracellular space] → PPi [cytosol] + 2 H+ [cytosol] + AMP [cytosol] + Palmitoyl-CoA [cytosol]. fatty-acid-CoA ligase (hexadecanoate transport via vectoral Co-A coupling) (EC 6.2.1.3), no gene assigned.
- ATP [cytosol] + CoA [cytosol] + H+ [extracellular space] + hexadecenoate [extracellular space] → PPi [cytosol] + H+ [cytosol] + AMP [cytosol] + Hexadecenoyl-CoA [cytosol]. fatty-acid-CoA ligase (hexadecenoate transport via vectoral Co-A coupling) (EC 6.2.1.3), no gene assigned.
- ATP [cytosol] + CoA [cytosol] + H+ [extracellular space] + ocdca [extracellular space] → PPi [cytosol] + 2 H+ [cytosol] + AMP [cytosol] + strcoa [cytosol]. fatty-acid-CoA ligase (octadecanoate transport via vectoral Co-A coupling) (EC 6.2.1.3), no gene assigned.
- ATP [cytosol] + CoA [cytosol] + H+ [extracellular space] + octadecenoate [extracellular space] → PPi [cytosol] + H+ [cytosol] + AMP [cytosol] + Octadecenoyl-CoA [cytosol]. fatty-acid-CoA ligase (octadecenoate transport via vectoral Co-A coupling) (EC 6.2.1.3), no gene assigned.
- ATP [cytosol] + CoA [cytosol] + H+ [extracellular space] + Hexanoate [extracellular space] → PPi [cytosol] + 2 H+ [cytosol] + AMP [cytosol] + Hexanoyl-CoA [cytosol]. fatty-acid-CoA ligase (hexanoate transport via vectoral Co-A coupling) (EC 6.2.1.3), no gene assigned.
- ATP [cytosol] + CoA [cytosol] + H+ [extracellular space] + octanoate [extracellular space] → PPi [cytosol] + 2 H+ [cytosol] + AMP [cytosol] + Octanoyl-CoA [cytosol]. fatty-acid-CoA ligase (octanoate transport via vectoral Co-A coupling) (EC 6.2.1.3), no gene assigned.
- ATP + CoA + octadecynoate → PPi + AMP + Octadecynoyl-CoA in the cytosol. fatty-acid--CoA ligase (octadecynoate) (EC 6.2.1.3), no gene assigned.
- H2O + Octadecanoyl-ACP → H+ + ACP + ocdca in the cytosol. fatty-acyl-ACP hydrolase (EC 3.1.2.14), no gene assigned.
- ATP + CoA + Fatty acid (Iso-C16:1) ⇌ PPi + H+ + AMP + Iso-C16:1 CoA in the cytosol. fatty-acid--CoA ligase (Iso-C16:1) (EC 6.2.1.3), no gene assigned.
- ATP + CoA + Fatty acid (Anteiso-C17:1) ⇌ PPi + H+ + AMP + Anteiso-C17:1 CoA in the cytosol. fatty-acid--CoA ligase (anteiso-C17:1) (EC 6.2.1.3), no gene assigned.
- ATP + CoA + Fatty acid (Iso-C17:1) ⇌ PPi + H+ + AMP + Iso-C17:1 CoA in the cytosol. fatty-acid--CoA ligase (Iso-C17:1) (EC 6.2.1.3), no gene assigned.
- ATP + CoA + fa1 → PPi + AMP + Iso-C14:0 CoA in the cytosol. fatty-acid--CoA ligase (Iso-C14:0) (EC 6.2.1.3), no gene assigned.
- ATP + CoA + fa4 → PPi + AMP + Anteiso-C15:0 CoA in the cytosol. fatty-acid--CoA ligase (anteiso-C15:0) (EC 6.2.1.3), no gene assigned.
- ATP + CoA + fa3 → PPi + AMP + Iso-C15:0 CoA in the cytosol. fatty-acid--CoA ligase (Iso-C15:0) (EC 6.2.1.3), no gene assigned.
- ATP + CoA + fa6 → PPi + AMP + Iso-C16:0 CoA in the cytosol. fatty-acid--CoA ligase (Iso-C16:0) (EC 6.2.1.3), no gene assigned.
- ATP + CoA + fa11 → PPi + AMP + Iso-C17:0 CoA in the cytosol. fatty-acid--CoA ligase (Iso-C17:0) (EC 6.2.1.3), no gene assigned.
- ATP + CoA + Oleate → PPi + H+ + AMP + cis-octadec-9-enoyl-coa in the cytosol. acyl coa transferase (c18:1(c9)) (EC 6.2.1.3), no gene assigned.
- 12 H+ + 8 NADPH + 4 Malonyl-acyl-carrierprotein- + Iso-C6:0 ACP → 4 H2O + 4 CO2 + 8 NADP + 4 ACP + Iso-C14:0 ACP in the cytosol. b-ketoacyl synthetase (Iso-C14:0) (EC 2.3.1.179, 2.3.1.41), encoded by sequence_2_851196_852434.
- 12 H+ + 8 NADPH + 4 Malonyl-acyl-carrierprotein- + Iso-C7:0 ACP → 4 H2O + 4 CO2 + 8 NADP + 4 ACP + iso-C15:0 ACP in the cytosol. b-ketoacyl synthetase (Iso-C15:0) (EC 2.3.1.179, 2.3.1.41), encoded by sequence_2_851196_852434.
- 15 H+ + 10 NADPH + 5 Malonyl-acyl-carrierprotein- + Fatty Acid (n-C5:0 ACP) → 5 H2O + 5 CO2 + 10 NADP + 5 ACP + pentadecanoyl-ACP (n-C15:0ACP) in the cytosol. b-ketoacyl synthetase (C15:0) (EC 2.3.1.179, 2.3.1.41), encoded by sequence_2_851196_852434.
- 15 H+ + 10 NADPH + 5 Malonyl-acyl-carrierprotein- + Iso-C6:0 ACP → 5 H2O + 5 CO2 + 10 NADP + 5 ACP + Iso-C16:0 ACP in the cytosol. b-ketoacyl synthetase (Iso-C16:0) (EC 2.3.1.179, 2.3.1.41), encoded by sequence_2_851196_852434.
- 18 H+ + 12 NADPH + 6 Malonyl-acyl-carrierprotein- + Fatty Acid (n-C5:0 ACP) → 6 H2O + 6 CO2 + 12 NADP + 6 ACP + heptadecanoyl-ACP (n-C17:0ACP) in the cytosol. b-ketoacyl synthetase (C17:0) (EC 2.3.1.179, 2.3.1.41), encoded by sequence_2_851196_852434.
- H+ + Malonyl-acyl-carrierprotein- → CO2 + Acetyl-ACP in the cytosol. MALONYL-ACPDECARBOX-RXN (EC 2.3.1.179, 2.3.1.41), encoded by sequence_2_851196_852434.
- H+ + Malonyl-acyl-carrierprotein- + Acetyl-ACP → CO2 + Acetoacetyl-ACP + ACP in the cytosol. Acyl-[acyl-carrier-protein]:malonyl-[acyl-carrier-protein] C-acyltransferase (decarboxylating) (EC 2.3.1.179, 2.3.1.41), encoded by sequence_2_485817_487370 or sequence_2_848265_849179 or sequence_2_850500_851165 or sequence_2_851196_852434.